Pathway: Nucleotide excision repair - Yersinia pestis Harbin 35 (biovar Medievalis)
KEGG pathway yph03420
Organism: Yersinia pestis Harbin 35 (biovar Medievalis) (Prokaryotes > Bacteria > Enterobacteria > Yersinia)
Genes are placed on KEGG's reference pathway by orthology. The organism may not use every step.
Class: Genetic Information Processing > Replication and repair

Nucleotide excision repair (NER) is a mechanism to recognize and repair bulky DNA damage caused by compounds, environmental carcinogens, and exposure to UV-light. In humans hereditary defects in the NER pathway are linked to at least three diseases: xeroderma pigmentosum (XP), Cockayne syndrome (CS), and trichothiodystrophy (TTD). The repair of damaged DNA involves at least 30 polypeptides within two different sub-pathways of NER known as transcription-coupled repair (TCR-NER) and global genome repair (GGR-NER). TCR refers to the expedited repair of lesions located in the actively transcribed strand of genes by RNA polymerase II (RNAP II). In GGR-NER the first step of damage recognition involves XPC-hHR23B complex together with XPE complex (in prokaryotes, uvrAB complex). The following steps of GGR-NER and TCR-NER are similar.

Genes:
  mfd (YPC_1724): transcription-repair coupling factor [K03723; EC 5.6.2.4]
  uvrA (YPC_0680): ATPase and DNA damage recognition protein of nucleotide excision repair excinuclease UvrABC [K03701]
  uvrB (YPC_1212): excinulease of nucleotide excision repair, DNA damage recognition component [K03702]
  uvrC (YPC_2396): excinuclease ABC subunit C [K03703]
  uvrD (YPC_0390): DNA helicase II [K03657; EC 5.6.2.4]
  polA (YPC_4238): DNA polymerase I [K02335; EC 2.7.7.7]
  ligB (YPC_0201): putative DNA ligase [K01972; EC 6.5.1.2]
  ligA (YPC_1396): DNA ligase, NAD(+)-dependent [K01972; EC 6.5.1.2]
